Pathway: Purine metabolism - Campylobacter sp. GTC17093
KEGG pathway camq00230
Organism: Campylobacter sp. GTC17093
Derived from the reference map by orthology, which does not show that the pathway is active here.
Only part of this genome's gene assignments is listed here.
Class: Metabolism > Nucleotide metabolism

Reactions:
* 5'-Phosphoribosyl-N-formylglycinamide => 2-(Formamido)-N1-(5'-phosphoribosyl)acetamidine. ATP + 5'-Phosphoribosyl-N-formylglycinamide + L-Glutamine + H2O <=> ADP + Orthophosphate + 2-(Formamido)-N1-(5'-phosphoribosyl)acetamidine + L-Glutamate (R04463, EC 6.3.5.3). Catalysed by phosphoribosylformylglycinamidine synthase subunit PurL: purL (GTC17093_11100).
* 2-(Formamido)-N1-(5'-phosphoribosyl)acetamidine => Aminoimidazole ribotide. ATP + 2-(Formamido)-N1-(5'-phosphoribosyl)acetamidine <=> ADP + Orthophosphate + Aminoimidazole ribotide (R04208, EC 6.3.3.1). Catalysed by phosphoribosylformylglycinamidine cyclo-ligase: purM (GTC17093_07750).
* Xanthosine 5'-phosphate => GMP. ATP + Xanthosine 5'-phosphate + Ammonia <=> AMP + Diphosphate + GMP (R01230, EC 6.3.5.2). Catalysed by GMP synthase (glutamine-hydrolysing): guaA (GTC17093_13980).
* Xanthosine 5'-phosphate => GMP. ATP + Xanthosine 5'-phosphate + L-Glutamine + H2O <=> AMP + Diphosphate + GMP + L-Glutamate (R01231, EC 6.3.5.2). Catalysed by GMP synthase (glutamine-hydrolysing): guaA.
